# Steroid degradation - Micromonospora sp. SH-82
KEGG pathway micn00984
Organism: Micromonospora sp. SH-82 (Prokaryotes > Bacteria > Actinomycetota > Micromonospora)
Genes are placed on KEGG's reference pathway by orthology. The organism may not use every step.
Only part of this genome's gene assignments is listed here.
Class: Metabolism > Xenobiotics biodegradation and metabolism

Reactions
- Cholesterol => Cholest-4-en-3-one. Cholesterol + Oxygen <=> Cholest-4-en-3-one + Hydrogen peroxide (R01459, EC 1.1.3.6). Catalysed by cholesterol oxidase: WHN02_16650.
